AGORA2 Escherichia coli DEC13E: Histidine metabolism
Organism: Escherichia coli DEC13E
15 reactions and 16 genes.

reaction | equation | compartment | EC | gene rule | PMID
ATP phosphoribosyltransferase | ATP + 5-Phospho-alpha-D-ribose 1-diphosphate => Diphosphate + 1-(5-Phosphoribosyl)-ATP | cytosol | 2.4.2.17 | 868200.3.2322_1.peg | -
phosphoribosyl-ATP pyrophosphatase | H2O + 1-(5-Phosphoribosyl)-ATP => H+ + Diphosphate + 1-(5-Phosphoribosyl)-AMP | cytosol | 3.6.1.31 | 868200.3.2329_5_4.peg | -
phosphoribosyl-AMP cyclohydrolase | H2O + 1-(5-Phosphoribosyl)-AMP => 1-(5-Phosphoribosyl)-5-[(5-phosphoribosylamino)methylideneamino]imidazole-4-carboxamide | cytosol | 3.5.4.19 | 868200.3.2329_5_4.peg | -
1-(5-phosphoribosyl)-5-[(5-phosphoribosylamino)methylideneamino)imidazole-4-carboxamide isomerase | 1-(5-Phosphoribosyl)-5-[(5-phosphoribosylamino)methylideneamino]imidazole-4-carboxamide <=> 5-[(5-phospho-1-deoxyribulos-1-ylamino)methylideneamino]-1-(5-phosphoribosyl)imidazole-4-carboxamide | cytosol | 5.3.1.16 | 868200.3.2327_6.peg | -
Imidazole-glycerol-3-phosphate synthase | L-glutamine + 5-[(5-phospho-1-deoxyribulos-1-ylamino)methylideneamino]-1-(5-phosphoribosyl)imidazole-4-carboxamide => 5-Amino-1-(5-Phospho-D-ribosyl)imidazole-4-carboxamide + D-erythro-1-(Imidazol-4-yl)glycerol 3-phosphate + L-glutamate + H+ | cytosol | 2.4.2.- | 868200.3.2326_7.peg | -
imidazoleglycerol-phosphate dehydratase | D-erythro-1-(Imidazol-4-yl)glycerol 3-phosphate => H2O + 3-(Imidazol-4-yl)-2-oxopropyl phosphate | cytosol | 4.2.1.19 | 868200.3.2325_11_8.peg | -
Histidinol-phosphate aminotransferase (EC 2.6.1.9) | 2-Oxoglutarate + L-Histidinol phosphate <=> L-glutamate + 3-(Imidazol-4-yl)-2-oxopropyl phosphate | cytosol | 2.6.1.9 | 868200.3.2324_9.peg | -
formimidoylglutamase | N-Formimidoyl-L-glutamate + H2O + H+ => Formamide + L-glutamate | cytosol | 3.5.3.8 | BD77_RS01915 | -
histidinol-phosphatase | H2O + L-Histidinol phosphate => L-Histidinol + phosphate | cytosol | 3.1.3.15 | 868200.3.2325_11_8.peg | -
histidinol dehydrogenase | H2O + L-Histidinol + 2 NAD+ => 3 H+ + L-histidine + 2 NADH | cytosol | 1.1.1.23 | 868200.3.2323_15.peg | -
Histidine Decarboxylase | H+ + L-histidine => CO2 + Histamine | cytosol | 4.1.1.22, 4.1.1.28 | BD77_RS02180 or WP_001005579.1 | -
L-histidinol:NAD+ oxidoreductase | L-Histidinol + NAD+ <=> H+ + L-Histidinal + NADH | cytosol | - | (BD77_RS11890 or WP_001413482.1) or (BD77_RS11890 or WP_001413482.1) | -
L-histidinal:NAD+ oxidoreductase | H2O + L-Histidinal + NAD+ => 2 H+ + L-histidine + NADH | cytosol | - | (WP_001413482.1 or BD77_RS11890) or (WP_001413482.1 or BD77_RS11890) | -
Imidazole Acetaldeyde Dehydrogenase | H2O + imidazole-4-acetaldehyde + NAD+ => 2 H+ + imidazol-4-ylacetate + NADH | cytosol | 1.2.1.3 | WP_001438916.1 or WP_001075690.1 or WP_000115930.1 | -
N-Formyl-L-aspartate amidohydrolase | H2O + N-Formyl-L-aspartate <=> L-aspartate + Formate | cytosol | - | BD77_RS13395 | -

Genes: 868200.3.2322_1.peg, BD77_RS01915, BD77_RS02180, WP_001005579.1, 868200.3.2323_15.peg, BD77_RS11890, WP_001413482.1, 868200.3.2325_11_8.peg, 868200.3.2324_9.peg, 868200.3.2326_7.peg, WP_001438916.1, WP_001075690.1, WP_000115930.1, BD77_RS13395, 868200.3.2329_5_4.peg, 868200.3.2327_6.peg